# Microbial metabolism in diverse environments - Azospirillum argentinense (part 3 of 3)
KEGG pathway aare01120
Organism: Azospirillum argentinense (Prokaryotes > Bacteria > Alphaproteobacteria > Azospirillum)
Derived from the reference map by orthology, which does not show that the pathway is active here.

Other genes on the map
D3093_27955: cupin domain-containing protein [K26933; EC 4.2.99.25]

Modules complete in this genome
Pentose phosphate pathway, non-oxidative phase, fructose-6P => ribose-5P (M00007)
Assimilatory nitrate reduction, nitrate => ammonia (M00531)
Galacturonate degradation, bacteria, galacturonate => pyruvate + glyceraldehyde-3P (M00631)
Phosphate acetyltransferase-acetate kinase pathway, acetyl-CoA => acetate (M00579)
CAM (Crassulacean acid metabolism), dark (M00168)
CAM (Crassulacean acid metabolism), light (M00169)
Nitrogen fixation, nitrogen => ammonia (M00175)
Methylcitrate cycle (M00982)

Related pathways
Glycolysis / Gluconeogenesis; Citrate cycle (TCA cycle); Pentose phosphate pathway; Fructose and mannose metabolism; Ascorbate and aldarate metabolism; Purine metabolism; Glycine, serine and threonine metabolism; Lysine biosynthesis; Lysine degradation; Tyrosine metabolism; Phenylalanine metabolism; Chlorocyclohexane and chlorobenzene degradation; Benzoate degradation; Fluorobenzoate degradation; Inositol phosphate metabolism; Pyruvate metabolism; Toluene degradation; Polycyclic aromatic hydrocarbon degradation; Chloroalkane and chloroalkene degradation; Naphthalene degradation; Aminobenzoate degradation; Glyoxylate and dicarboxylate metabolism; Nitrotoluene degradation; Styrene degradation; Methane metabolism; Carbon fixation by Calvin cycle; Other carbon fixation pathways; Vitamin B6 metabolism; Nicotinate and nicotinamide metabolism; Limonene degradation; Pinene, camphor and geraniol degradation; Nitrogen metabolism; Sulfur metabolism; Caprolactam degradation
